One subsystem of iJR904 (opencobra/m_model_collection), a genome-scale metabolic model of Escherichia coli str. K-12 substr. MG1655: 3 reactions and 3 genes.
The model file names no subsystems; reactions are grouped by the subsystem or pathway that their identifiers have in BiGG, VMH, KEGG or MetaCyc, so a group may be only a fragment of its pathway.

- L-Serine + 5,6,7,8-Tetrahydrofolate → 5,10-Methylenetetrahydrofolate + H2O + Glycine in the cytosol. glycine hydroxymethyltransferase, encoded by glyA.
- L-Threonine ⇌ Acetaldehyde + Glycine in the cytosol. Threonine Aldolase, encoded by ltaE or glyA.
- CoA + L-2-Amino-3-oxobutanoate → Acetyl-CoA + Glycine in the cytosol. glycine C-acetyltransferase (irreversible), encoded by kbl.

Subsystem: Glycine, serine, alanine, and threonine metabolism